Metabolic pathways - Alysiella filiformis (part 2 of 5)
KEGG pathway aff01100
Organism: Alysiella filiformis (Prokaryotes > Bacteria > Betaproteobacteria > Alysiella)
Projected from a reference pathway through KEGG orthologs, so not all of it need apply to this organism.

Deoxyribonucleotide biosynthesis, ADP/GDP/CDP/UDP => dATP/dGTP/dCTP/dUTP (module M00053, complete in this genome):
8. dUDP <=> dUTP. ATP + dUDP <=> ADP + dUTP (R02331, EC 2.7.4.6). Catalysed by nucleoside-diphosphate kinase: ndk.

Siroheme biosynthesis, glutamyl-tRNA => siroheme (module M00846, complete in this genome):
1. L-Glutamyl-tRNA(Glu) <=> (S)-4-Amino-5-oxopentanoate. Reaction R04109 (H3L97_01645), as in step 2 of module M00121.
2. (S)-4-Amino-5-oxopentanoate <=> 5-Aminolevulinate. Reaction R02272 (hemL), as in step 3 of module M00121.
3. 5-Aminolevulinate <=> Porphobilinogen. Reaction R00036 (hemB), as in step 4 of module M00121.
4. Porphobilinogen <=> Hydroxymethylbilane. Reaction R00084 (hemC), as in step 5 of module M00121.
5. Hydroxymethylbilane <=> Uroporphyrinogen III. Reaction R03165 (H3L97_10905), as in step 6 of module M00121.
6. Uroporphyrinogen III <=> Precorrin 2. 2 S-Adenosyl-L-methionine + Uroporphyrinogen III <=> 2 S-Adenosyl-L-homocysteine + Precorrin 2 (R03194, EC 2.1.1.107). Catalysed by uroporphyrin-III C-methyltransferase / precorrin-2 dehydrogenase / sirohydrochlorin ferrochelatase: cobA (H3L97_01245); uroporphyrin-III C-methyltransferase: H3L97_10910.
7. Precorrin 2 <=> Sirohydrochlorin. Precorrin 2 + NAD+ <=> Sirohydrochlorin + NADH + H+ (R03947, EC 1.3.1.76). Catalysed by uroporphyrin-III C-methyltransferase / precorrin-2 dehydrogenase / sirohydrochlorin ferrochelatase: cobA.
8. Sirohydrochlorin <=> Siroheme. Siroheme + 2 H+ <=> Fe2+ + Sirohydrochlorin (R02864, EC 4.99.1.4). Catalysed by uroporphyrin-III C-methyltransferase / precorrin-2 dehydrogenase / sirohydrochlorin ferrochelatase: cobA.

PreQ1 biosynthesis, GTP => 7-Aminomethyl-7-deazaguanine (module M00988, complete in this genome):
1. GTP <=> Formamidopyrimidine nucleoside triphosphate. Reaction R00428 (H3L97_07585), as in step 1 of module M00126.
2. Formamidopyrimidine nucleoside triphosphate <=> 2,5-Diaminopyrimidine nucleoside triphosphate. Reaction R05046 (H3L97_07585), as in step 2 of module M00126.
3. 2,5-Diaminopyrimidine nucleoside triphosphate <=> 2,5-Diamino-6-(5'-triphosphoryl-3',4'-trihydroxy-2'-oxopentyl)-amino-4-oxopyrimidine. Reaction R05048 (H3L97_07585), as in step 3 of module M00126.
4. 2,5-Diamino-6-(5'-triphosphoryl-3',4'-trihydroxy-2'-oxopentyl)-amino-4-oxopyrimidine <=> 7,8-Dihydroneopterin 3'-triphosphate. Reaction R04639 (H3L97_07585), as in step 4 of module M00126.
5. 7,8-Dihydroneopterin 3'-triphosphate <=> 6-Carboxy-5,6,7,8-tetrahydropterin. 7,8-Dihydroneopterin 3'-triphosphate + H2O <=> 6-Carboxy-5,6,7,8-tetrahydropterin + Acetaldehyde + Triphosphate (R09959, EC 4.1.2.50). Catalysed by 6-pyruvoyltetrahydropterin/6-carboxytetrahydropterin synthase: queD (H3L97_10770).
6. 6-Carboxy-5,6,7,8-tetrahydropterin <=> 7-Carboxy-7-carbaguanine. 6-Carboxy-5,6,7,8-tetrahydropterin <=> 7-Carboxy-7-carbaguanine + Ammonia (R10002, EC 4.3.99.3). Catalysed by 7-carboxy-7-deazaguanine synthase: H3L97_10765.
7. 7-Carboxy-7-carbaguanine <=> 7-Cyano-7-carbaguanine. 2 ATP + Ammonia + 7-Carboxy-7-carbaguanine <=> 2 AMP + 2 Diphosphate + 7-Cyano-7-carbaguanine (R09978, EC 6.3.4.20). Catalysed by 7-cyano-7-deazaguanine synthase: queC (H3L97_00970).
8. 7-Cyano-7-carbaguanine <=> 7-Aminomethyl-7-carbaguanine. 7-Aminomethyl-7-carbaguanine + 2 NADP+ <=> 7-Cyano-7-carbaguanine + 2 NADPH + 2 H+ (R07605, EC 1.7.1.13). Catalysed by 7-cyano-7-deazaguanine reductase: queF (H3L97_00940).

Methylcitrate cycle (module M00982, complete in this genome):
1. Oxaloacetate + Propanoyl-CoA <=> 2-Methylcitrate. 2-Methylcitrate + CoA <=> Propanoyl-CoA + Oxaloacetate + H2O (R00931, EC 2.3.3.5). Catalysed by 2-methylcitrate synthase: prpC (H3L97_00815).
2. 2-Methylcitrate <=> 2-Methyl-trans-aconitate. 2-Methylcitrate <=> 2-Methyl-trans-aconitate + H2O (R11263, EC 4.2.1.117). Catalysed by 2-methylcitrate dehydratase (2-methyl-trans-aconitate forming): acnD (H3L97_00765).
3. 2-Methyl-trans-aconitate <=> (Z)-But-2-ene-1,2,3-tricarboxylate (R11264, EC 5.3.3.-). Catalysed by 2-methylaconitate isomerase: prpF (H3L97_00840).
4. (Z)-But-2-ene-1,2,3-tricarboxylate <=> (2S,3R)-3-Hydroxybutane-1,2,3-tricarboxylate. (2S,3R)-3-Hydroxybutane-1,2,3-tricarboxylate <=> (Z)-But-2-ene-1,2,3-tricarboxylate + H2O (R04425, EC 4.2.1.99). Catalysed by aconitate hydratase 2 / 2-methylisocitrate dehydratase: acnB (H3L97_08150).
5. (2S,3R)-3-Hydroxybutane-1,2,3-tricarboxylate <=> Succinate. (2S,3R)-3-Hydroxybutane-1,2,3-tricarboxylate <=> Pyruvate + Succinate (R00409, EC 4.1.3.30). Catalysed by methylisocitrate lyase: prpB (H3L97_00830).
6. Succinate <=> Fumarate. Quinone + Succinate <=> Hydroquinone + Fumarate (R02164, EC 1.3.5.1). Catalysed by succinate dehydrogenase flavoprotein subunit: sdhA (H3L97_09510); succinate dehydrogenase iron-sulfur subunit: H3L97_09515; succinate dehydrogenase cytochrome b subunit: sdhC (H3L97_09500); succinate dehydrogenase membrane anchor subunit: sdhD (H3L97_09505).
7. Fumarate <=> (S)-Malate. (S)-Malate <=> Fumarate + H2O (R01082, EC 4.2.1.2). Catalysed by fumarate hydratase, class II: fumC (H3L97_02180).
8. (S)-Malate <=> Oxaloacetate. (S)-Malate + Quinone <=> Oxaloacetate + Hydroquinone (R00361, EC 1.1.5.4). Catalysed by malate dehydrogenase (quinone): mqo (H3L97_08015).

Shikimate pathway, phosphoenolpyruvate + erythrose-4P => chorismate (module M00022, complete in this genome):
1. Phosphoenolpyruvate + D-Erythrose 4-phosphate <=> 2-Dehydro-3-deoxy-D-arabino-heptonate 7-phosphate. Phosphoenolpyruvate + D-Erythrose 4-phosphate + H2O <=> 2-Dehydro-3-deoxy-D-arabino-heptonate 7-phosphate + Orthophosphate (R01826, EC 2.5.1.54). Catalysed by 3-deoxy-7-phosphoheptulonate synthase: aroG (H3L97_11145); 3-deoxy-7-phosphoheptulonate synthase: H3L97_09180.
2. 2-Dehydro-3-deoxy-D-arabino-heptonate 7-phosphate <=> 3-Dehydroquinate. 2-Dehydro-3-deoxy-D-arabino-heptonate 7-phosphate <=> 3-Dehydroquinate + Orthophosphate (R03083, EC 4.2.3.4). Catalysed by 3-dehydroquinate synthase: aroB (H3L97_05425).
3. 3-Dehydroquinate <=> 3-Dehydroshikimate. 3-Dehydroquinate <=> 3-Dehydroshikimate + H2O (R03084, EC 4.2.1.10). Catalysed by 3-dehydroquinate dehydratase II: aroQ (H3L97_07905).
4. 3-Dehydroshikimate <=> Shikimate. Shikimate + NADP+ <=> 3-Dehydroshikimate + NADPH + H+ (R02413, EC 1.1.1.25). Catalysed by shikimate dehydrogenase: aroE (H3L97_10735).
5. Shikimate <=> Shikimate 3-phosphate. ATP + Shikimate <=> ADP + Shikimate 3-phosphate (R02412, EC 2.7.1.71). Catalysed by shikimate kinase: H3L97_05765.
6. Shikimate 3-phosphate <=> 5-O-(1-Carboxyvinyl)-3-phosphoshikimate. Phosphoenolpyruvate + Shikimate 3-phosphate <=> Orthophosphate + 5-O-(1-Carboxyvinyl)-3-phosphoshikimate (R03460, EC 2.5.1.19). Catalysed by 3-phosphoshikimate 1-carboxyvinyltransferase: aroA (H3L97_06155).
7. 5-O-(1-Carboxyvinyl)-3-phosphoshikimate <=> Chorismate. 5-O-(1-Carboxyvinyl)-3-phosphoshikimate <=> Chorismate + Orthophosphate (R01714, EC 4.2.3.5). Catalysed by chorismate synthase: aroC (H3L97_08480).

Citrate cycle, first carbon oxidation, oxaloacetate => 2-oxoglutarate (module M00010, complete in this genome):
1. Oxaloacetate + Acetyl-CoA <=> Citrate. Citrate + CoA <=> Acetyl-CoA + H2O + Oxaloacetate (R00351, EC 2.3.3.1, 2.3.3.5). Catalysed by citrate synthase: gltA (H3L97_09525); 2-methylcitrate synthase: prpC.
2. Citrate <=> Isocitrate. Citrate <=> cis-Aconitate + H2O (R01325, EC 4.2.1.3). Catalysed by aconitate hydratase 2 / 2-methylisocitrate dehydratase: acnB. Then: Isocitrate <=> cis-Aconitate + H2O (R01900, EC 4.2.1.3). Catalysed by aconitate hydratase 2 / 2-methylisocitrate dehydratase: acnB. Alternatively: Citrate <=> Isocitrate (R01324, EC 4.2.1.3). Catalysed by aconitate hydratase 2 / 2-methylisocitrate dehydratase: acnB.
3. Isocitrate <=> 2-Oxoglutarate. Isocitrate + NADP+ <=> Oxalosuccinate + NADPH + H+ (R01899, EC 1.1.1.42). Catalysed by isocitrate dehydrogenase: H3L97_08345. Then: Oxalosuccinate <=> 2-Oxoglutarate + CO2 (R00268, EC 1.1.1.42). Catalysed by isocitrate dehydrogenase: H3L97_08345. Alternatively: Isocitrate + NADP+ <=> 2-Oxoglutarate + CO2 + NADPH + H+ (R00267, EC 1.1.1.42). Catalysed by isocitrate dehydrogenase: H3L97_08345.

UDP-MurNAc biosynthesis, Fru-6P => UDP-MurNAc (module M00995, complete in this genome):
1. D-Fructose 6-phosphate <=> D-Glucosamine 6-phosphate. L-Glutamine + D-Fructose 6-phosphate <=> L-Glutamate + D-Glucosamine 6-phosphate (R00768, EC 2.6.1.16). Catalysed by glutamine---fructose-6-phosphate transaminase (isomerizing): glmS (H3L97_02535).
2. D-Glucosamine 6-phosphate <=> alpha-D-Glucosamine 1-phosphate. alpha-D-Glucosamine 1-phosphate <=> D-Glucosamine 6-phosphate (R02060, EC 5.4.2.10). Catalysed by phosphoglucosamine mutase: glmM (H3L97_08885).
3. alpha-D-Glucosamine 1-phosphate <=> N-Acetyl-alpha-D-glucosamine 1-phosphate. Acetyl-CoA + alpha-D-Glucosamine 1-phosphate <=> CoA + N-Acetyl-alpha-D-glucosamine 1-phosphate (R05332, EC 2.3.1.157). Catalysed by bifunctional UDP-N-acetylglucosamine pyrophosphorylase / glucosamine-1-phosphate N-acetyltransferase: glmU (H3L97_02630).
4. N-Acetyl-alpha-D-glucosamine 1-phosphate <=> UDP-N-acetyl-alpha-D-glucosamine. UTP + N-Acetyl-alpha-D-glucosamine 1-phosphate <=> Diphosphate + UDP-N-acetyl-alpha-D-glucosamine (R00416, EC 2.7.7.23). Catalysed by bifunctional UDP-N-acetylglucosamine pyrophosphorylase / glucosamine-1-phosphate N-acetyltransferase: glmU.
5. UDP-N-acetyl-alpha-D-glucosamine <=> UDP-N-acetyl-3-(1-carboxyvinyl)-D-glucosamine. Phosphoenolpyruvate + UDP-N-acetyl-alpha-D-glucosamine <=> UDP-N-acetyl-3-(1-carboxyvinyl)-D-glucosamine + Orthophosphate (R00660, EC 2.5.1.7). Catalysed by UDP-N-acetylglucosamine 1-carboxyvinyltransferase: murA (H3L97_05700).
6. UDP-N-acetyl-3-(1-carboxyvinyl)-D-glucosamine <=> UDP-N-acetylmuramate. UDP-N-acetylmuramate + NAD+ <=> UDP-N-acetyl-3-(1-carboxyvinyl)-D-glucosamine + NADH + H+ (R03191, EC 1.3.1.98). Catalysed by UDP-N-acetylmuramate dehydrogenase: murB (H3L97_03310). Alternatively: UDP-N-acetylmuramate + NADP+ <=> UDP-N-acetyl-3-(1-carboxyvinyl)-D-glucosamine + NADPH + H+ (R03192, EC 1.3.1.98). Catalysed by UDP-N-acetylmuramate dehydrogenase: murB.

Tryptophan biosynthesis, chorismate => tryptophan (module M00023, complete in this genome):
1. Chorismate <=> Anthranilate. Chorismate + Ammonia <=> Anthranilate + Pyruvate + H2O (R00985, EC 4.1.3.27). Catalysed by anthranilate synthase component I: H3L97_08550; anthranilate synthase component II: H3L97_00595. Alternatively: Chorismate + L-Glutamine <=> Anthranilate + Pyruvate + L-Glutamate (R00986, EC 4.1.3.27). Catalysed by anthranilate synthase component I: H3L97_08550; anthranilate synthase component II: H3L97_00595.
2. Anthranilate <=> N-(5-Phospho-D-ribosyl)anthranilate. N-(5-Phospho-D-ribosyl)anthranilate + Diphosphate <=> Anthranilate + 5-Phospho-alpha-D-ribose 1-diphosphate (R01073, EC 2.4.2.18). Catalysed by anthranilate phosphoribosyltransferase: trpD (H3L97_08145).
3. N-(5-Phospho-D-ribosyl)anthranilate <=> 1-(2-Carboxyphenylamino)-1-deoxy-D-ribulose 5-phosphate (R03509, EC 5.3.1.24). Catalysed by phosphoribosylanthranilate isomerase: H3L97_09955.
4. 1-(2-Carboxyphenylamino)-1-deoxy-D-ribulose 5-phosphate <=> Indoleglycerol phosphate. 1-(2-Carboxyphenylamino)-1-deoxy-D-ribulose 5-phosphate <=> Indoleglycerol phosphate + CO2 + H2O (R03508, EC 4.1.1.48). Catalysed by indole-3-glycerol phosphate synthase: trpC (H3L97_07195).
5. Indoleglycerol phosphate <=> L-Tryptophan. L-Serine + Indoleglycerol phosphate <=> L-Tryptophan + D-Glyceraldehyde 3-phosphate + H2O (R02722, EC 4.2.1.20). Catalysed by tryptophan synthase alpha chain: H3L97_11045; tryptophan synthase beta chain: trpB (H3L97_09255).

De novo pyrimidine biosynthesis, glutamine (+ PRPP) => UMP (module M00051, complete in this genome):
1. L-Glutamine <=> Carbamoyl phosphate. 2 ATP + L-Glutamine + HCO3- + H2O <=> 2 ADP + Orthophosphate + L-Glutamate + Carbamoyl phosphate (R00575, EC 6.3.5.5). Catalysed by carbamoyl-phosphate synthase large subunit: carB (H3L97_09710); carbamoyl-phosphate synthase small subunit: carA (H3L97_09730).
2. Carbamoyl phosphate <=> N-Carbamoyl-L-aspartate. Carbamoyl phosphate + L-Aspartate <=> Orthophosphate + N-Carbamoyl-L-aspartate (R01397, EC 2.1.3.2). Catalysed by aspartate carbamoyltransferase catalytic subunit: pyrB (H3L97_11240); aspartate carbamoyltransferase regulatory subunit: H3L97_11245.
3. N-Carbamoyl-L-aspartate <=> (S)-Dihydroorotate. (S)-Dihydroorotate + H2O <=> N-Carbamoyl-L-aspartate (R01993, EC 3.5.2.3). Catalysed by dihydroorotase: pyrC (H3L97_05890).
4. (S)-Dihydroorotate <=> Orotate. (S)-Dihydroorotate + Quinone <=> Orotate + Hydroquinone (R01868, EC 1.3.5.2). Catalysed by dihydroorotate dehydrogenase: H3L97_04115.
5. Orotate + 5-Phospho-alpha-D-ribose 1-diphosphate <=> Orotidine 5'-phosphate. Orotidine 5'-phosphate + Diphosphate <=> Orotate + 5-Phospho-alpha-D-ribose 1-diphosphate (R01870, EC 2.4.2.10). Catalysed by orotate phosphoribosyltransferase: pyrE (H3L97_08770).
6. Orotidine 5'-phosphate <=> UMP. Orotidine 5'-phosphate <=> UMP + CO2 (R00965, EC 4.1.1.23). Catalysed by orotidine-5'-phosphate decarboxylase: pyrF (H3L97_04030).

Glycolysis, core module involving three-carbon compounds (module M00002, complete in this genome):
1. Glycerone phosphate <=> D-Glyceraldehyde 3-phosphate. D-Glyceraldehyde 3-phosphate <=> Glycerone phosphate (R01015, EC 5.3.1.1). Catalysed by triosephosphate isomerase (TIM): H3L97_00700.
2. D-Glyceraldehyde 3-phosphate <=> 3-Phospho-D-glyceroyl phosphate. D-Glyceraldehyde 3-phosphate + Orthophosphate + NAD+ <=> 3-Phospho-D-glyceroyl phosphate + NADH + H+ (R01061, EC 1.2.1.12). Catalysed by glyceraldehyde 3-phosphate dehydrogenase (phosphorylating): gap (H3L97_02645).
3. 3-Phospho-D-glyceroyl phosphate <=> 3-Phospho-D-glycerate. ATP + 3-Phospho-D-glycerate <=> ADP + 3-Phospho-D-glyceroyl phosphate (R01512, EC 2.7.2.3). Catalysed by phosphoglycerate kinase: H3L97_01690.
4. 3-Phospho-D-glycerate <=> 2-Phospho-D-glycerate. 2-Phospho-D-glycerate <=> 3-Phospho-D-glycerate (R01518, EC 5.4.2.11). Catalysed by 2,3-bisphosphoglycerate-dependent phosphoglycerate mutase: H3L97_01180, H3L97_05800.
5. 2-Phospho-D-glycerate <=> Phosphoenolpyruvate. 2-Phospho-D-glycerate <=> Phosphoenolpyruvate + H2O (R00658, EC 4.2.1.11). Catalysed by enolase 1/2/3: eno (H3L97_07530).
6. Phosphoenolpyruvate <=> Pyruvate. ATP + Pyruvate <=> ADP + Phosphoenolpyruvate (R00200, EC 2.7.1.40). Catalysed by pyruvate kinase: pyk (H3L97_11120).

Threonine biosynthesis, aspartate => homoserine => threonine (module M00018, complete in this genome):
1. L-Aspartate <=> 4-Phospho-L-aspartate. Reaction R00480 (H3L97_08025), as in step 1 of module M00016.
2. 4-Phospho-L-aspartate <=> L-Aspartate 4-semialdehyde. Reaction R02291 (asd), as in step 2 of module M00016.
3. L-Aspartate 4-semialdehyde <=> L-Homoserine. L-Homoserine + NAD+ <=> L-Aspartate 4-semialdehyde + NADH + H+ (R01773, EC 1.1.1.3). Catalysed by homoserine dehydrogenase: H3L97_07760. Alternatively: L-Homoserine + NADP+ <=> L-Aspartate 4-semialdehyde + NADPH + H+ (R01775, EC 1.1.1.3). Catalysed by homoserine dehydrogenase: H3L97_07760.
4. L-Homoserine <=> O-Phospho-L-homoserine. ATP + L-Homoserine <=> ADP + O-Phospho-L-homoserine (R01771, EC 2.7.1.39). Catalysed by homoserine kinase type II: thrB (H3L97_08700).
5. O-Phospho-L-homoserine <=> L-Threonine. O-Phospho-L-homoserine + H2O <=> L-Threonine + Orthophosphate (R01466, EC 4.2.3.1). Catalysed by threonine synthase: H3L97_04435.

Pyrimidine deoxyribonucleotide biosynthesis, UDP => dTTP (module M00938, complete in this genome):
1. UDP <=> dUDP. Reaction R02018 (nrdA, nrdB), as in step 7 of module M00053.
2. dUDP <=> dUTP. Reaction R02331 (ndk), as in step 8 of module M00053.
3. dUTP <=> dUMP. dUTP + H2O <=> dUMP + Diphosphate (R02100, EC 3.6.1.23). Catalysed by dUTP diphosphatase: dut (H3L97_06885).
4. dUMP <=> dTMP. dUMP + 5,10-Methylenetetrahydrofolate <=> Dihydrofolate + dTMP (R02101, EC 2.1.1.45). Catalysed by thymidylate synthase: H3L97_05255.
5. dTMP <=> dTDP. ATP + dTMP <=> ADP + dTDP (R02094, EC 2.7.4.9). Catalysed by dTMP kinase: H3L97_04485.
6. dTDP <=> dTTP. ATP + dTDP <=> ADP + dTTP (R02093, EC 2.7.4.6). Catalysed by nucleoside-diphosphate kinase: ndk.

Ornithine biosynthesis, glutamate => ornithine (module M00028, complete in this genome):
1. L-Glutamate <=> N-Acetyl-L-glutamate. Acetyl-CoA + L-Glutamate <=> CoA + N-Acetyl-L-glutamate (R00259, EC 2.3.1.1). Catalysed by glutamate N-acetyltransferase / amino-acid N-acetyltransferase: argJ (H3L97_01475); amino-acid N-acetyltransferase: argA (H3L97_08205).
2. N-Acetyl-L-glutamate <=> N-Acetyl-L-glutamate 5-phosphate. ATP + N-Acetyl-L-glutamate <=> ADP + N-Acetyl-L-glutamate 5-phosphate (R02649, EC 2.7.2.8). Catalysed by acetylglutamate kinase: argB (H3L97_10775).
3. N-Acetyl-L-glutamate 5-phosphate <=> N-Acetyl-L-glutamate 5-semialdehyde. N-Acetyl-L-glutamate 5-semialdehyde + Orthophosphate + NADP+ <=> N-Acetyl-L-glutamate 5-phosphate + NADPH + H+ (R03443, EC 1.2.1.38). Catalysed by N-acetyl-gamma-glutamyl-phosphate reductase: H3L97_04325.
4. N-Acetyl-L-glutamate 5-semialdehyde <=> N-Acetylornithine. N-Acetylornithine + 2-Oxoglutarate <=> N-Acetyl-L-glutamate 5-semialdehyde + L-Glutamate (R02283, EC 2.6.1.11). Catalysed by acetylornithine/N-succinyldiaminopimelate aminotransferase: H3L97_08575.
5. N-Acetylornithine <=> L-Ornithine. N-Acetylornithine + L-Glutamate <=> L-Ornithine + N-Acetyl-L-glutamate (R02282, EC 2.3.1.35). Catalysed by glutamate N-acetyltransferase / amino-acid N-acetyltransferase: argJ.

Guanine ribonucleotide biosynthesis, IMP => GDP,GTP (module M00050, complete in this genome):
1. IMP <=> Xanthosine 5'-phosphate. IMP + NAD+ + H2O <=> Xanthosine 5'-phosphate + NADH + H+ (R01130, EC 1.1.1.205). Catalysed by IMP dehydrogenase: guaB (H3L97_03025).
2. Xanthosine 5'-phosphate <=> GMP. ATP + Xanthosine 5'-phosphate + Ammonia <=> AMP + Diphosphate + GMP (R01230, EC 6.3.5.2). Catalysed by GMP synthase (glutamine-hydrolysing): guaA (H3L97_06405). Alternatively: ATP + Xanthosine 5'-phosphate + L-Glutamine + H2O <=> AMP + Diphosphate + GMP + L-Glutamate (R01231, EC 6.3.5.2). Catalysed by GMP synthase (glutamine-hydrolysing): guaA.
3. GMP <=> GDP. ATP + GMP <=> ADP + GDP (R00332, EC 2.7.4.8). Catalysed by guanylate kinase: gmk (H3L97_09465).
4. GDP <=> GTP. ATP + GDP <=> ADP + GTP (R00330, EC 2.7.4.6). Catalysed by nucleoside-diphosphate kinase: ndk.

Pyrimidine ribonucleotide biosynthesis, UMP => UDP/UTP,CDP/CTP (module M00052, complete in this genome):
1. UMP <=> UDP. ATP + UMP <=> ADP + UDP (R00158, EC 2.7.4.22). Catalysed by uridylate kinase: H3L97_03575.
2. UDP <=> UTP. ATP + UDP <=> ADP + UTP (R00156, EC 2.7.4.6). Catalysed by nucleoside-diphosphate kinase: ndk.
3. UTP <=> CTP. ATP + UTP + Ammonia <=> ADP + Orthophosphate + CTP (R00571, EC 6.3.4.2). Catalysed by CTP synthase: H3L97_09460. Alternatively: ATP + UTP + L-Glutamine + H2O <=> ADP + Orthophosphate + CTP + L-Glutamate (R00573, EC 6.3.4.2). Catalysed by CTP synthase: H3L97_09460.
4. CTP <=> CDP. ATP + CDP <=> ADP + CTP (R00570, EC 2.7.4.6). Catalysed by nucleoside-diphosphate kinase: ndk.

ADP-LDmanHep biosynthesis, sedoheptulose-7P => ADP-LDmanHep (module M00064, complete in this genome):
1. Sedoheptulose 7-phosphate <=> D-glycero-beta-D-manno-Heptose 7-phosphate (R05645, EC 5.3.1.28). Catalysed by D-sedoheptulose 7-phosphate isomerase: H3L97_00090.
2. D-glycero-beta-D-manno-Heptose 7-phosphate <=> D-glycero-beta-D-manno-Heptose 1,7-bisphosphate. ATP + D-glycero-beta-D-manno-Heptose 7-phosphate <=> ADP + D-glycero-beta-D-manno-Heptose 1,7-bisphosphate (R05646, EC 2.7.1.167). Catalysed by D-glycero-beta-D-manno-heptose-7-phosphate kinase: rfaE1 (H3L97_04025).
3. D-glycero-beta-D-manno-Heptose 1,7-bisphosphate <=> D-glycero-beta-D-manno-Heptose 1-phosphate. D-glycero-beta-D-manno-Heptose 1,7-bisphosphate + H2O <=> D-glycero-beta-D-manno-Heptose 1-phosphate + Orthophosphate (R05647, EC 3.1.3.82). Catalysed by D-glycero-D-manno-heptose 1,7-bisphosphate phosphatase: gmhB (H3L97_04980).
4. D-glycero-beta-D-manno-Heptose 1-phosphate <=> ADP-D-glycero-beta-D-manno-heptose. ATP + D-glycero-beta-D-manno-Heptose 1-phosphate <=> Diphosphate + ADP-D-glycero-beta-D-manno-heptose (R05644, EC 2.7.7.70). Catalysed by D-glycero-beta-D-manno-heptose 1-phosphate adenylyltransferase: rfaE2 (H3L97_05390).
5. ADP-D-glycero-beta-D-manno-heptose <=> ADP-L-glycero-beta-D-manno-heptose (R05176, EC 5.1.3.20). Catalysed by ADP-L-glycero-D-manno-heptose 6-epimerase: rfaD (H3L97_04370).

Coenzyme A biosynthesis, pantothenate => CoA (module M00120, complete in this genome):
1. Pantothenate <=> D-4'-Phosphopantothenate. ATP + Pantothenate <=> ADP + D-4'-Phosphopantothenate (R03018, EC 2.7.1.33). Catalysed by biotin---[acetyl-CoA-carboxylase] ligase / type III pantothenate kinase: H3L97_10030.
2. D-4'-Phosphopantothenate <=> (R)-4'-Phosphopantothenoyl-L-cysteine. CTP + D-4'-Phosphopantothenate + L-Cysteine <=> CMP + Diphosphate + (R)-4'-Phosphopantothenoyl-L-cysteine (R04231, EC 6.3.2.5). Catalysed by phosphopantothenoylcysteine decarboxylase / phosphopantothenate---cysteine ligase: coaBC (H3L97_08925).
3. (R)-4'-Phosphopantothenoyl-L-cysteine <=> Pantetheine 4'-phosphate. (R)-4'-Phosphopantothenoyl-L-cysteine <=> Pantetheine 4'-phosphate + CO2 (R03269, EC 4.1.1.36). Catalysed by phosphopantothenoylcysteine decarboxylase / phosphopantothenate---cysteine ligase: coaBC.
4. Pantetheine 4'-phosphate <=> Dephospho-CoA. ATP + Pantetheine 4'-phosphate <=> Diphosphate + Dephospho-CoA (R03035, EC 2.7.7.3). Catalysed by pantetheine-phosphate adenylyltransferase: coaD (H3L97_03685).
5. Dephospho-CoA <=> CoA. ATP + Dephospho-CoA <=> ADP + CoA (R00130, EC 2.7.1.24). Catalysed by dephospho-CoA kinase: H3L97_11075.

Adenine ribonucleotide biosynthesis, IMP => ADP,ATP (module M00049, complete in this genome):
1. IMP <=> N6-(1,2-Dicarboxyethyl)-AMP. GTP + IMP + L-Aspartate <=> GDP + Orthophosphate + N6-(1,2-Dicarboxyethyl)-AMP (R01135, EC 6.3.4.4). Catalysed by adenylosuccinate synthase: H3L97_05040.
2. N6-(1,2-Dicarboxyethyl)-AMP <=> AMP. N6-(1,2-Dicarboxyethyl)-AMP <=> Fumarate + AMP (R01083, EC 4.3.2.2). Catalysed by adenylosuccinate lyase: purB.
3. AMP <=> ADP. ATP + AMP <=> 2 ADP (R00127, EC 2.7.4.3). Catalysed by adenylate kinase: adk (H3L97_07830).
4. ADP <=> ATP. ATP + NDP <=> ADP + Nucleoside triphosphate (R00331, EC 2.7.4.6). Catalysed by nucleoside-diphosphate kinase: ndk.

Polyamine biosynthesis, arginine => agmatine => putrescine => spermidine (module M00133, complete in this genome):
1. L-Arginine <=> Agmatine. L-Arginine <=> Agmatine + CO2 (R00566, EC 4.1.1.19). Catalysed by arginine decarboxylase: speA (H3L97_08835).
2. Agmatine <=> Putrescine. Agmatine + H2O <=> Putrescine + Urea (R01157, EC 3.5.3.11). Catalysed by agmatinase: speB (H3L97_08840).
3. New starting compound: S-Adenosyl-L-methionine <=> S-Adenosylmethioninamine. S-Adenosyl-L-methionine + H+ <=> S-Adenosylmethioninamine + CO2 (R00178, EC 4.1.1.50). Catalysed by S-adenosylmethionine decarboxylase: speD (H3L97_00195).
4. S-Adenosylmethioninamine + Putrescine <=> Spermidine. S-Adenosylmethioninamine + Putrescine <=> 5'-Methylthioadenosine + Spermidine (R01920, EC 2.5.1.16). Catalysed by spermidine synthase: H3L97_00405, H3L97_06560.

C1-unit interconversion, prokaryotes (module M00140, complete in this genome):
1. Tetrahydrofolate <=> 5,10-Methylenetetrahydrofolate. 5,10-Methylenetetrahydrofolate + Glycine + H2O <=> Tetrahydrofolate + L-Serine (R00945, EC 2.1.2.1). Catalysed by glycine hydroxymethyltransferase: H3L97_01795.
2. 5,10-Methylenetetrahydrofolate <=> 5,10-Methenyltetrahydrofolate. 5,10-Methylenetetrahydrofolate + NADP+ <=> 5,10-Methenyltetrahydrofolate + NADPH (R01220, EC 1.5.1.5). Catalysed by methylenetetrahydrofolate dehydrogenase (NADP+) / methenyltetrahydrofolate cyclohydrolase: folD (H3L97_09795).
3. 5,10-Methenyltetrahydrofolate <=> 10-Formyltetrahydrofolate. 5,10-Methenyltetrahydrofolate + H2O <=> 10-Formyltetrahydrofolate + H+ (R01655, EC 3.5.4.9). Catalysed by methylenetetrahydrofolate dehydrogenase (NADP+) / methenyltetrahydrofolate cyclohydrolase: folD.
4. 10-Formyltetrahydrofolate <=> Tetrahydrofolate. Tetrahydrofolate + Formate + ATP <=> ADP + Orthophosphate + 10-Formyltetrahydrofolate (R00943, EC 6.3.4.3). Catalysed by formate--tetrahydrofolate ligase: H3L97_04215.

Entner-Doudoroff pathway, glucose-6P => glyceraldehyde-3P + pyruvate (module M00008, complete in this genome):
1. beta-D-Glucose 6-phosphate <=> D-Glucono-1,5-lactone 6-phosphate. Reaction R02736 (zwf), as in step 1 of module M00004.
2. D-Glucono-1,5-lactone 6-phosphate <=> 6-Phospho-D-gluconate. Reaction R02035 (pgl), as in step 2 of module M00004.
3. 6-Phospho-D-gluconate <=> 2-Dehydro-3-deoxy-6-phospho-D-gluconate. 6-Phospho-D-gluconate <=> 2-Dehydro-3-deoxy-6-phospho-D-gluconate + H2O (R02036, EC 4.2.1.12). Catalysed by phosphogluconate dehydratase: edd (H3L97_03330).
4. 2-Dehydro-3-deoxy-6-phospho-D-gluconate <=> D-Glyceraldehyde 3-phosphate + Pyruvate (R05605, EC 4.1.2.14). Catalysed by 2-dehydro-3-deoxyphosphogluconate aldolase / (4S)-4-hydroxy-2-oxoglutarate aldolase: H3L97_03245.

Glycine cleavage system (module M00621, complete in this genome):
1. Glycine + Lipoylprotein <=> [Protein]-S8-aminomethyldihydrolipoyllysine + CO2 (R03425, EC 1.4.4.2). Catalysed by glycine cleavage system P protein (glycine dehydrogenase): gcvP (H3L97_01515).
2. [Protein]-S8-aminomethyldihydrolipoyllysine + Tetrahydrofolate <=> Dihydrolipoylprotein + 5,10-Methylenetetrahydrofolate + Ammonia (R04125, EC 2.1.2.10). Catalysed by glycine cleavage system T protein (aminomethyltransferase): gcvT (H3L97_01490).
3. Dihydrolipoylprotein <=> Lipoylprotein. Dihydrolipoylprotein + NAD+ <=> Lipoylprotein + NADH + H+ (R03815, EC 1.8.1.4). Catalysed by dihydrolipoyl dehydrogenase: lpdA (H3L97_01485), lpdA (H3L97_08110), H3L97_11210.
4. From the substrate of step 2: Glycine + Tetrahydrofolate <=> Ammonia + 5,10-Methylenetetrahydrofolate. Glycine + Tetrahydrofolate + NAD+ <=> 5,10-Methylenetetrahydrofolate + Ammonia + CO2 + NADH + H+ (R01221, EC 1.4.1.27). Catalysed by glycine cleavage system P protein (glycine dehydrogenase): gcvP; dihydrolipoyl dehydrogenase: lpdA, H3L97_11210; glycine cleavage system T protein (aminomethyltransferase): gcvT; glycine cleavage system H protein: gcvH (H3L97_01495).

Galactose degradation, Leloir pathway, galactose => alpha-D-glucose-1P (module M00632, complete in this genome):
1. D-Galactose <=> alpha-D-Galactose (R10619, EC 5.1.3.3). Catalysed by aldose 1-epimerase: H3L97_09910.
2. alpha-D-Galactose <=> alpha-D-Galactose 1-phosphate. ATP + alpha-D-Galactose <=> ADP + alpha-D-Galactose 1-phosphate (R01092, EC 2.7.1.6). Catalysed by galactokinase: galK (H3L97_09880).
3. alpha-D-Galactose 1-phosphate + UDP-glucose <=> UDP-alpha-D-galactose + D-Glucose 1-phosphate. UDP-glucose + alpha-D-Galactose 1-phosphate <=> D-Glucose 1-phosphate + UDP-alpha-D-galactose (R00955, EC 2.7.7.12). Catalysed by UDPglucose--hexose-1-phosphate uridylyltransferase: galT (H3L97_09905).
4. UDP-alpha-D-galactose <=> UDP-glucose. UDP-glucose <=> UDP-alpha-D-galactose (R00291, EC 5.1.3.2). Catalysed by UDP-glucose 4-epimerase: galE (H3L97_00580).

Leucine biosynthesis, 2-oxoisovalerate => 2-oxoisocaproate (module M00432, complete in this genome):
1. 3-Methyl-2-oxobutanoic acid + Acetyl-CoA <=> alpha-Isopropylmalate. alpha-Isopropylmalate + CoA <=> Acetyl-CoA + 3-Methyl-2-oxobutanoic acid + H2O (R01213, EC 2.3.3.13). Catalysed by 2-isopropylmalate synthase: H3L97_09330.
2. alpha-Isopropylmalate => (2R,3S)-3-Isopropylmalate. alpha-Isopropylmalate <=> 2-Isopropylmaleate + H2O (R03968, EC 4.2.1.33). Catalysed by 3-isopropylmalate/(R)-2-methylmalate dehydratase large subunit: leuC (H3L97_05970); 3-isopropylmalate/(R)-2-methylmalate dehydratase small subunit: leuD (H3L97_05995). Then: (2R,3S)-3-Isopropylmalate <=> 2-Isopropylmaleate + H2O (R04001, EC 4.2.1.33). Catalysed by 3-isopropylmalate/(R)-2-methylmalate dehydratase large subunit: leuC; 3-isopropylmalate/(R)-2-methylmalate dehydratase small subunit: leuD.
3. (2R,3S)-3-Isopropylmalate <=> 4-Methyl-2-oxopentanoate. (2R,3S)-3-Isopropylmalate + NAD+ <=> (2S)-2-Isopropyl-3-oxosuccinate + NADH + H+ (R04426, EC 1.1.1.85). Catalysed by 3-isopropylmalate dehydrogenase: leuB (H3L97_06015). Then: 4-Methyl-2-oxopentanoate + CO2 <=> (2S)-2-Isopropyl-3-oxosuccinate (R01652). Non-enzymatic.

Fatty acid biosynthesis, initiation (module M00082, complete in this genome):
1. Acetyl-CoA <=> Malonyl-CoA. ATP + Acetyl-CoA + HCO3- <=> ADP + Orthophosphate + Malonyl-CoA (R00742, EC 6.4.1.2). Catalysed by acetyl-CoA carboxylase, biotin carboxylase subunit: accC (H3L97_06385); acetyl-CoA carboxylase carboxyl transferase subunit alpha: H3L97_07980; acetyl-CoA carboxylase carboxyl transferase subunit beta: H3L97_07520; acetyl-CoA carboxylase biotin carboxyl carrier protein: H3L97_06400.
2. Malonyl-CoA <=> Malonyl-[acyl-carrier protein]. Malonyl-CoA + Acyl-carrier protein <=> CoA + Malonyl-[acyl-carrier protein] (R01626, EC 2.3.1.39). Catalysed by [acyl-carrier-protein] S-malonyltransferase: fabD (H3L97_11470).
3. From the substrate of step 1: Acetyl-CoA <=> Acetyl-[acyl-carrier protein]. Reaction R01624. No gene is listed for this step.
4. Acetyl-[acyl-carrier protein] + Malonyl-[acyl-carrier protein] <=> Acetoacetyl-[acp]. Reaction R04355 (fabF), as in step 1 of module M00083.
- Alternative to steps 3-4: Acetyl-CoA + Malonyl-[acyl-carrier protein] <=> Acetoacetyl-[acp]. Acetyl-CoA + Malonyl-[acyl-carrier protein] <=> Acetoacetyl-[acp] + CoA + CO2 (R10707, EC 2.3.1.180). Catalysed by 3-oxoacyl-[acyl-carrier-protein] synthase III: H3L97_00570.

dTDP-L-Rha biosynthesis, Glc-1P => dTDP-L-Rha (module M00793, complete in this genome):
1. D-Glucose 1-phosphate <=> dTDP-glucose. dTTP + D-Glucose 1-phosphate <=> Diphosphate + dTDP-glucose (R02328, EC 2.7.7.24). Catalysed by glucose-1-phosphate thymidylyltransferase: rfbA (H3L97_10360).
2. dTDP-glucose <=> dTDP-4-oxo-6-deoxy-D-glucose. dTDP-glucose <=> dTDP-4-oxo-6-deoxy-D-glucose + H2O (R06513, EC 4.2.1.46). Catalysed by dTDP-glucose 4,6-dehydratase: rfbB (H3L97_10345).
3. dTDP-4-oxo-6-deoxy-D-glucose <=> dTDP-4-dehydro-beta-L-rhamnose (R06514, EC 5.1.3.13). Catalysed by dTDP-4-dehydrorhamnose 3,5-epimerase: rfbC (H3L97_10440).
4. dTDP-4-dehydro-beta-L-rhamnose <=> dTDP-L-rhamnose. dTDP-L-rhamnose + NADP+ <=> dTDP-4-dehydro-beta-L-rhamnose + NADPH + H+ (R02777, EC 1.1.1.133). Catalysed by dTDP-4-dehydrorhamnose reductase: rfbD (H3L97_10405).

Glycogen biosynthesis, glucose-1P => glycogen/starch (module M00854, complete in this genome):
1. D-Glucose 1-phosphate <=> UDP-glucose. UTP + D-Glucose 1-phosphate <=> Diphosphate + UDP-glucose (R00289, EC 2.7.7.9). Catalysed by UTP--glucose-1-phosphate uridylyltransferase: galU (H3L97_03775).
2. UDP-glucose <=> Amylose. Reaction R00292. No gene is listed for this step.
3. From the substrate of step 1: D-Glucose 1-phosphate <=> ADP-glucose. ATP + D-Glucose 1-phosphate <=> Diphosphate + ADP-glucose (R00948, EC 2.7.7.27). Catalysed by glucose-1-phosphate adenylyltransferase: glgC (H3L97_00465).
4. ADP-glucose <=> Amylose. ADP-glucose + Amylose <=> ADP + Amylose (R02421, EC 2.4.1.21). Catalysed by starch synthase: glgA (H3L97_00475).
5. Amylose <=> Starch (R02110, EC 2.4.1.18). Catalysed by 1,4-alpha-glucan branching enzyme: glgB (H3L97_00450).

Lipoic acid biosynthesis, plants and bacteria, octanoyl-ACP => dihydrolipoyl-E2/H (module M00881, complete in this genome):
1. Octanoyl-[acp] <=> [Lipoyl-carrier protein E2]-N6-octanoyl-L-lysine. Octanoyl-[acp] + Lipoyl-carrier protein E2 <=> [Lipoyl-carrier protein E2]-N6-octanoyl-L-lysine + Acyl-carrier protein (R12427, EC 2.3.1.181). Catalysed by lipoyl(octanoyl) transferase: lipB (H3L97_04065).
2. [Lipoyl-carrier protein E2]-N6-octanoyl-L-lysine <=> Enzyme N6-(dihydrolipoyl)lysine. [Lipoyl-carrier protein E2]-N6-octanoyl-L-lysine + [Fe-S] cluster scaffold protein carrying a [4Fe-4S]2+ cluster + 2 S-Adenosyl-L-methionine + 2 Reduced [2Fe-2S] ferredoxin + 8 H+ <=> Enzyme N6-(dihydrolipoyl)lysine + [Fe-S] cluster scaffold protein + 2 Hydrogen sulfide + 4 Fe2+ + 2 L-Methionine + 2 5'-Deoxyadenosine + 2 Oxidized [2Fe-2S] ferredoxin (R12423, EC 2.8.1.8). Catalysed by lipoyl synthase: lipA (H3L97_04050).
3. From the substrate of step 1: Octanoyl-[acp] <=> [Glycine cleavage system H]-N6-octanoyl-L-lysine. Octanoyl-[acp] + Glycine cleavage system H <=> [Glycine cleavage system H]-N6-octanoyl-L-lysine + Acyl-carrier protein (R12428, EC 2.3.1.181). Catalysed by lipoyl(octanoyl) transferase: lipB.
4. [Glycine cleavage system H]-N6-octanoyl-L-lysine <=> Dihydrolipoylprotein. [Glycine cleavage system H]-N6-octanoyl-L-lysine + [Fe-S] cluster scaffold protein carrying a [4Fe-4S]2+ cluster + 2 S-Adenosyl-L-methionine + 2 Reduced [2Fe-2S] ferredoxin + 8 H+ <=> Dihydrolipoylprotein + [Fe-S] cluster scaffold protein + 2 Hydrogen sulfide + 4 Fe2+ + 2 L-Methionine + 2 5'-Deoxyadenosine + 2 Oxidized [2Fe-2S] ferredoxin (R12424, EC 2.8.1.8). Catalysed by lipoyl synthase: lipA.

Thiamine salvage pathway, HMP/HET => TMP (module M00899, complete in this genome):
1. 5-(2-Hydroxyethyl)-4-methylthiazole <=> 4-Methyl-5-(2-phosphooxyethyl)thiazole. ATP + 5-(2-Hydroxyethyl)-4-methylthiazole <=> ADP + 4-Methyl-5-(2-phosphooxyethyl)thiazole (R04448, EC 2.7.1.50). Catalysed by hydroxyethylthiazole kinase: thiM (H3L97_05010).
